115544.0 (lanl/friendlyNets): Alanine, aspartate and glutamate metabolism
Organism: Parasporobacterium paucivorans
13 reactions and 22 genes.
The model file names no subsystems; reactions are grouped by the subsystem or pathway that their identifiers have in BiGG, VMH, KEGG or MetaCyc, so a group may be only a fragment of its pathway.

- O2 + H2O + L-Aspartate -> NH3 + H2O2 + Oxaloacetate in the cytosol. L-Aspartic acid:oxygen oxidoreductase (deaminating) (EC 1.4.3.16, 1.4.3.2), encoded by SHI68290.1.
- 2-Oxoglutarate + L-Aspartate <-> L-Glutamate + Oxaloacetate in the cytosol. L-Aspartate:2-oxoglutarate aminotransferase (EC 2.6.1.1), encoded by SHJ05293.1 or SHJ68581.1 or SHI64863.1 or SHJ34132.1 or SHJ00859.1 or SHI94057.1 or SHJ05293.1 or SHJ68581.1.
- L-Glutamine + D-fructose-6-phosphate <-> D-Glucosamine phosphate + L-Glutamate in the cytosol. L-glutamine:D-fructose-6-phosphate isomerase (deaminating) (EC 2.6.1.16), encoded by SHJ04738.1.
- ATP + NH3 + L-Glutamate -> ADP + Phosphate + L-Glutamine + H+ in the cytosol. L-Glutamate:ammonia ligase (ADP-forming) (EC 6.3.1.2), encoded by SHI77028.1 or SHJ42698.1 or SHJ18014.1.
- L-Glutamine + H2O + ATP + L-Aspartate -> L-Asparagine + PPi + AMP + L-Glutamate + 2 H+ in the cytosol. L-aspartate:L-glutamine amido-ligase (AMP-forming) (EC 6.3.5.4), encoded by SHI93094.1.
- H2O + NADP + L-Glutamate <-> NADPH + NH3 + 2-Oxoglutarate + H+ in the cytosol. L-Glutamate:NADP+ oxidoreductase (deaminating) (EC 1.4.1.3, 1.4.1.4), encoded by SHI92669.1 or SHJ23563.1 or SHJ23604.1.
- NADP + 2 L-Glutamate <-> NADPH + 2-Oxoglutarate + L-Glutamine + H+ in the cytosol. L-Glutamate:NADP+ oxidoreductase (transaminating) (EC 1.4.1.13), encoded by SHJ23563.1 and SHJ23604.1.
- H2O + L-Glutamine -> NH3 + L-Glutamate in the cytosol. L-Glutamine amidohydrolase (EC 3.5.1.2, 3.5.1.38, 6.3.5.4), encoded by SHI57206.1 or SHI57260.1 or SHI58216.1.
- L-Aspartate <-> D-Aspartate in the cytosol. aspartate racemase (EC 5.1.1.13), encoded by SHJ45686.1.
- H2O + 2 ATP + CO2 + NH3 -> Carbamoylphosphate + 2 ADP + Phosphate + 3 H+ in the cytosol. Carbon-dioxide:ammonia ligase (ADP-forming,carbamate-phosphorylating) (EC 6.3.4.16, 6.3.4.16-), encoded by SHJ48581.1.
- Citrulline + ATP + L-Aspartate -> PPi + AMP + 2 H+ + L-Argininosuccinate in the cytosol. L-Citrulline:L-aspartate ligase (AMP-forming) (EC 6.3.4.5), encoded by SHJ06371.1.
- L-Argininosuccinate <-> L-Arginine + Fumarate in the cytosol. 2-(Nomega-L-arginino)succinate arginine-lyase (fumarate-forming) (EC 4.3.2.1), encoded by SHI55408.1.
- 2 H2O + NAD + 1-Pyrroline-5-carboxylate -> NADH + L-Glutamate + H+ in the cytosol. (S)-1-pyrroline-5-carboxylate:NAD+ oxidoreductase (EC 1.5.1.12), no gene assigned.

Genes: SHI68290.1, SHI93094.1, SHI55408.1, SHJ04738.1, SHJ45686.1, SHI77028.1, SHJ42698.1, SHJ18014.1, SHJ48581.1, SHI57206.1, SHI57260.1, SHI58216.1, SHI92669.1, SHJ23563.1, SHJ23604.1, SHJ05293.1, SHJ68581.1, SHI64863.1, SHJ34132.1, SHJ00859.1, SHI94057.1, SHJ06371.1